# Cardiolipin Biosynthesis CL(i-14:0/i-16:0/a-21:0/24:0) (SMP0517269)

Organism: Mus musculus
Category: Metabolite Pathway / Metabolic

## Summary
Cardiolipin (CL) is an important component of the inner mitochondrial membrane where it constitutes about 20% of the total lipid composition. It is essential for the optimal function of numerous enzymes that are involved in mitochondrial energy metabolism (Wikipedia). Cardiolipin biosynthesis occurs mainly in the mitochondria, but there also exists an alternative synthesis route for CDP-diacylglycerol that takes place in the endoplasmic reticulum. This second route may supplement this pathway. All membrane-localized enzymes are coloured dark green in the image. First, dihydroxyacetone phosphate (or glycerone phosphate) from glycolysis is used by the cytosolic enzyme glycerol-3-phosphate dehydrogenase [NAD(+)] to synthesize sn-glycerol 3-phosphate. Second, the mitochondrial outer membrane enzyme glycerol-3-phosphate acyltransferase esterifies an acyl-group to the sn-1 position of sn-glycerol 3-phosphate to form 1-acyl-sn-glycerol 3-phosphate (lysophosphatidic acid or LPA). Third, the enzyme 1-acyl-sn-glycerol-3-phosphate acyltransferase converts LPA into phosphatidic acid (PA or 1,2-diacyl-sn-glycerol 3-phosphate) by esterifying an acyl-group to the sn-2 position of the glycerol backbone. PA is then transferred to the inner mitochondrial membrane to continue cardiolipin synthesis. Fourth, magnesium-dependent phosphatidate cytidylyltransferase catalyzes the conversion of PA into CDP-diacylglycerol. Fifth, CDP-diacylglycerol--glycerol-3-phosphate 3-phosphatidyltransferase synthesizes phosphatidylglycerophosphate (PGP). Sixth, phosphatidylglycerophosphatase and protein-tyrosine phosphatase dephosphorylates PGP to form phosphatidylglycerol (PG). Last, cardiolipin synthase catalyzes the synthesis of cardiolipin by transferring a phosphatidyl group from a second CDP-diacylglycerol to PG. It requires a divalent metal cation cofactor.

## Proteins
Glycerol-3-phosphate dehydrogenase [NAD(+)], cytoplasmic (Gpd1, P13707); Glycerol-3-phosphate dehydrogenase [NAD(+)], cytoplasmic (Gpd1, Q5DTS5); 1-Acyl-sn-glycerol-3-phosphate acyltransferase epsilon (Agpat5, Q9D1E8); 1-acyl-sn-glycerol-3-phosphate acyltransferase epsilon (Agpat5, Q8CGN6); Phosphatidate cytidylyltransferase 2 (Cds2, Q99L43); Phosphatidate cytidylyltransferase 2 (Cds2, Q6NSU1); CDP-diacylglycerol--glycerol-3-phosphate 3-phosphatidyltransferase, mitochondrial (Pgs1, Q8BHF7); CDP-diacylglycerol--glycerol-3-phosphate 3-phosphatidyltransferase, mitochondrial (Pgs1, Q8R4R7); Phosphatidylglycerophosphatase and protein-tyrosine phosphatase 1 (Ptpmt1, Q66GT5); Phosphatidylglycerophosphatase and protein-tyrosine phosphatase 1 (Ptpmt1, Q9D622); Glycerol-3-phosphate acyltransferase; Cardiolipin synthase

## Genes in the diagram
Gpam, Crls1

## Metabolites
CDP-DG(i-14:0/i-16:0); Coenzyme A; Cytidine monophosphate; Cytidine triphosphate; Dihydroxyacetone phosphate; Glycerol 3-phosphate; Hydrogen Ion; Isohexadecanoyl-CoA; Isotetradecanoyl-CoA; LysoPA(i-14:0/0:0); NAD; NADH; PA(i-14:0/i-16:0); PG(16:0/16:0); PGP(i-14:0/i-16:0); Phosphate; Pyrophosphate; Water

## Reactions among these elements
1. Dihydroxyacetone phosphate + NADH => Glycerol 3-phosphate + NAD; enzyme: Glycerol-3-phosphate dehydrogenase [NAD(+)], cytoplasmic (Gpd1)
2. Isotetradecanoyl-CoA + Glycerol 3-phosphate => Coenzyme A + LysoPA(i-14:0/0:0); enzyme: Glycerol-3-phosphate acyltransferase
3. LysoPA(i-14:0/0:0) + Isohexadecanoyl-CoA => PA(i-14:0/i-16:0) + Coenzyme A; enzyme: 1-Acyl-sn-glycerol-3-phosphate acyltransferase epsilon
4. Cytidine triphosphate + PA(i-14:0/i-16:0) => Pyrophosphate + CDP-DG(i-14:0/i-16:0); enzyme: Phosphatidate cytidylyltransferase 2
5. CDP-DG(i-14:0/i-16:0) + Glycerol 3-phosphate => PGP(i-14:0/i-16:0) + Cytidine monophosphate; enzyme: CDP-diacylglycerol--glycerol-3-phosphate 3-phosphatidyltransferase, mitochondrial

## References
PMID 3027100, PMID 3755721, PMID 3015943, PMID 1721057, PMID 16682971, PMID 16141072